One subsystem of Path2Models BMID000000141141, a genome-scale metabolic model of Agrobacterium radiobacter (strain K84 / ATCC BAA-868): 30 reactions and 62 genes.
The model assigns no subsystems; reactions are grouped by the KEGG pathway of their KEGG reaction, so a group may be only a fragment of its pathway. Arrows are two-way because the pipeline did not curate directions.

reaction | equation | compartment | EC | gene rule | PMID
(S)-3-Hydroxybutanoyl-CoA hydro-lyase | H2O + crotonoyl-CoA(4-) ⇌ (S)-3-hydroxybutanoyl-CoA(4-) | intracellular | 4.2.1.-, 4.2.1.116, 4.2.1.17, 4.2.1.55 | Arad_0598 or Arad_0816 or Arad_0836 or MetaCyc_GHU8_3945_MONOMER or MetaCyc_GHU8_4962_MONOMER or MetaCyc_GHU8_6097_MONOMER or MetaCyc_GHU8_473_MONOMER or MetaCyc_GHU8_647_MONOMER or MetaCyc_GHU8_921_MONOMER or MetaCyc_GHU8_1065_MONOMER or MetaCyc_GHU8_1705_MONOMER or MetaCyc_GHU8_2480_MONOMER or MetaCyc_GHU8_2481_MONOMER | -
(S)-3-Hydroxybutanoyl-CoA:NAD+ oxidoreductase | H(+) + NADH(2-) + acetoacetyl-CoA(4-) ⇌ (S)-3-hydroxybutanoyl-CoA(4-) + NAD(+) | intracellular | 1.1.1.157, 1.1.1.211, 1.1.1.35 | Arad_0816 or Arad_4195 or Arad_8405 | -
(S)-3-Hydroxybutanoyl-CoA 3-epimerase | (R)-3-hydroxybutanoyl-CoA(4-) ⇌ (S)-3-hydroxybutanoyl-CoA(4-) | intracellular | 5.1.2.3 | Arad_0816 | -
(S)-hydroxyhexanoyl-CoA:NAD+ oxidoreductase | H(+) + NADH(2-) + 3-oxohexanoyl-CoA ⇌ (S)-3-hydroxyhexanoyl-CoA + NAD(+) | intracellular | 1.1.1.211, 1.1.1.35 | Arad_0816 | -
(S)-Hydroxyhexanoyl-CoA hydro-lyase | H2O + trans-hex-2-enoyl-CoA ⇌ (S)-3-hydroxyhexanoyl-CoA | intracellular | 4.2.1.-, 4.2.1.17, 4.2.1.74 | Arad_0598 or Arad_0816 or Arad_0836 | -
(S)-hydroxyoctanoyl-CoA:NAD+ oxidoreductase | H(+) + NADH(2-) + 3-oxooctanoyl-CoA ⇌ (S)-3-hydroxyoctanoyl-CoA + NAD(+) | intracellular | 1.1.1.211, 1.1.1.35 | Arad_0816 | -
(S)-Hydroxyoctanoyl-CoA hydro-lyase | H2O + trans-oct-2-enoyl-CoA ⇌ (S)-3-hydroxyoctanoyl-CoA | intracellular | 4.2.1.17, 4.2.1.74 | Arad_0598 or Arad_0816 or Arad_0836 | -
(S)-hydroxydecanoyl-CoA:NAD+ oxidoreductase | H(+) + NADH(2-) + 3-oxodecanoyl-CoA ⇌ (S)-3-hydroxydecanoyl-CoA + NAD(+) | intracellular | 1.1.1.211, 1.1.1.35 | Arad_0816 | -
(S)-Hydroxydecanoyl-CoA hydro-lyase | H2O + trans-dec-2-enoyl-CoA ⇌ (S)-3-hydroxydecanoyl-CoA | intracellular | 4.2.1.17, 4.2.1.74 | Arad_0598 or Arad_0816 or Arad_0836 or MetaCyc_GHU8_3945_MONOMER or MetaCyc_GHU8_4962_MONOMER or MetaCyc_GHU8_6097_MONOMER or MetaCyc_GHU8_473_MONOMER or MetaCyc_GHU8_647_MONOMER or MetaCyc_GHU8_921_MONOMER or MetaCyc_GHU8_1065_MONOMER or MetaCyc_GHU8_1705_MONOMER or MetaCyc_GHU8_2480_MONOMER or MetaCyc_GHU8_2481_MONOMER | -
(S)-3-hydroxydodecanoyl-CoA:NAD+ oxidoreductase | H(+) + NADH(2-) + 3-oxolauroyl-CoA ⇌ (S)-3-hydroxylauroyl-CoA + NAD(+) | intracellular | 1.1.1.211, 1.1.1.35 | Arad_0816 | -
(S)-3-Hydroxydodecanoyl-CoA hydro-lyase | H2O + trans-dodec-2-enoyl-CoA(4-) ⇌ (S)-3-hydroxylauroyl-CoA | intracellular | 4.2.1.17, 4.2.1.74 | Arad_0598 or Arad_0816 or Arad_0836 | -
primary_alcohol:NAD+ oxidoreductase | H(+) + NADH(2-) + aldehyde ⇌ NAD(+) + a primary alcohol | intracellular | 1.1.1.1, 1.1.1.71 | Arad_1406 or Arad_2510 or Arad_2774 or Arad_7565 or MetaCyc_GHU8_4301_MONOMER or MetaCyc_GHU8_4774_MONOMER or MetaCyc_GHU8_4884_MONOMER or MetaCyc_GHU8_659_MONOMER or MetaCyc_GHU8_818_MONOMER or MetaCyc_GHU8_1087_MONOMER or MetaCyc_GHU8_2150_MONOMER or MetaCyc_GHU8_2354_MONOMER | -
(S)-3-Hydroxytetradecanoyl-CoA:NAD+ oxidoreductase | H(+) + NADH(2-) + 3-oxotetradecanoyl-CoA ⇌ (S)-3-hydroxytetradecanoyl-CoA + NAD(+) | intracellular | 1.1.1.211, 1.1.1.35 | Arad_0816 | -
(S)-3-Hydroxytetradecanoyl-CoA hydro-lyase | H2O + trans-tetradec-2-enoyl-CoA ⇌ (S)-3-hydroxytetradecanoyl-CoA | intracellular | 4.2.1.17, 4.2.1.74 | Arad_0598 or Arad_0816 or Arad_0836 | -
Aldehyde:NAD+ oxidoreductase | H2O + aldehyde + NAD(+) ⇌ 2 H(+) + NADH(2-) + fatty acid anion | intracellular | 1.2.1.3, 1.2.1.5 | Arad_12216 or Arad_3352 or Arad_4484 or Arad_7022 or Arad_7039 or Arad_8238 or Arad_9168 or Arad_9724 or MetaCyc_GHU8_6393_MONOMER or MetaCyc_GHU8_3873_MONOMER or MetaCyc_GHU8_3887_MONOMER or MetaCyc_GHU8_4302_MONOMER or MetaCyc_GHU8_4755_MONOMER or MetaCyc_GHU8_4835_MONOMER or MetaCyc_GHU8_4885_MONOMER or MetaCyc_GHU8_5542_MONOMER or MetaCyc_GHU8_5984_MONOMER or MetaCyc_GHU8_2355_MONOMER or MetaCyc_GHU8_2602_MONOMER or MetaCyc_GHU8_3160_MONOMER or MetaCyc_GHU8_3336_MONOMER or MetaCyc_GHU8_3490_MONOMER | -
(S)-3-Hydroxyhexadecanoyl-CoA:NAD+ oxidoreductase | H(+) + NADH(2-) + 3-oxopalmitoyl-CoA(4-) ⇌ NAD(+) + (S)-3-hydroxypalmitoyl-CoA | intracellular | 1.1.1.211, 1.1.1.35 | Arad_0816 | -
(S)-3-Hydroxyhexadecanoyl-CoA hydro-lyase | H2O + (E)-hexadec-2-enoyl-CoA ⇌ (S)-3-hydroxypalmitoyl-CoA | intracellular | 4.2.1.17, 4.2.1.74 | Arad_0598 or Arad_0816 or Arad_0836 | -
rubredoxin:NAD+ oxidoreductase | H(+) + 2 a reduced rubredoxin + NAD(+) ⇌ NADH(2-) + 2 an oxidized rubredoxin | intracellular | 1.18.1.1, 1.18.1.3, 1.18.1.4 | Arad_1563 or Arad_9582 | -
Butanoyl-CoA:oxygen 2-oxidoreductase | H(+) + crotonoyl-CoA(4-) + FADH2 ⇌ H(+) + butanoyl-CoA + FAD | intracellular | 1.3.3.6, 1.3.8.1, 1.3.8.7, 1.3.99.-, 1.3.99.2, 1.3.99.3 | Arad_4635 or Arad_9261 | -
butanoyl-CoA:acetyl-CoA C-butanoyltransferase | CoA + 3-oxohexanoyl-CoA ⇌ acetyl-CoA(4-) + butanoyl-CoA | intracellular | 2.3.1.155, 2.3.1.16, 2.3.1.9 | Arad_0815 or Arad_4554 or Arad_4682 | -
Acetyl-CoA:acetyl-CoA C-acetyltransferase | CoA + acetoacetyl-CoA(4-) ⇌ 2 acetyl-CoA(4-) | intracellular | 2.3.1.16, 2.3.1.9 | Arad_0815 or Arad_4554 or Arad_4682 | -
cis,cis-3,6-Dodecadienoyl-CoA delta3-cis-delta2-trans-isomerase | trans,cis-Lauro-2,6-dienoyl-CoA ⇌ cis,cis-3,6-Dodecadienoyl-CoA | intracellular | 5.3.3.8 | Arad_0816 | -
Hexanoyl-CoA:(acceptor) 2,3-oxidoreductase | H(+) + FADH2 + trans-hex-2-enoyl-CoA ⇌ H(+) + hexanoyl-CoA + FAD | intracellular | 1.3.3.6, 1.3.8.1, 1.3.8.7, 1.3.8.8, 1.3.99.-, 1.3.99.13, 1.3.99.2, 1.3.99.3 | Arad_4635 or Arad_9261 | -
Octanoyl-CoA:oxygen 2-oxidoreductase | H(+) + octanoyl-CoA(4-) + FAD ⇌ H(+) + FADH2 + trans-oct-2-enoyl-CoA | intracellular | 1.3.3.6, 1.3.8.7, 1.3.8.8, 1.3.99.-, 1.3.99.13, 1.3.99.3 | Arad_4635 or Arad_9261 | -
Decanoyl-CoA:(acceptor) 2,3-oxidoreductase | H(+) + FADH2 + trans-dec-2-enoyl-CoA ⇌ H(+) + decanoyl-CoA + FAD | intracellular | 1.3.3.6, 1.3.8.7, 1.3.8.8, 1.3.99.-, 1.3.99.13, 1.3.99.3 | Arad_4635 or Arad_9261 | -
Lauroyl-CoA:(acceptor) 2,3-oxidoreductase | H(+) + lauroyl-CoA(4-) + FAD ⇌ H(+) + FADH2 + trans-dodec-2-enoyl-CoA(4-) | intracellular | 1.3.3.6, 1.3.8.7, 1.3.8.8, 1.3.99.-, 1.3.99.13, 1.3.99.3 | Arad_4635 or Arad_9261 | -
Glutaryl-CoA:(acceptor) 2,3-oxidoreductase (decarboxylating) | H(+) + CO(2) + crotonoyl-CoA(4-) + FADH2 ⇌ 2 H(+) + glutaryl-CoA(5-) + FAD | intracellular | 1.3.8.6, 1.3.99.7 | Arad_8277 | -
Tetradecanoyl-CoA:(acceptor) 2,3-oxidoreductase | H(+) + myristoyl-CoA(4-) + FAD ⇌ H(+) + FADH2 + trans-tetradec-2-enoyl-CoA | intracellular | 1.3.3.6, 1.3.8.7, 1.3.8.8, 1.3.8.9, 1.3.99.-, 1.3.99.13, 1.3.99.3 | Arad_4635 or Arad_9261 | -
Palmitoyl-CoA:oxygen 2-oxidoreductase | H(+) + palmitoyl-CoA + FAD ⇌ H(+) + FADH2 + (E)-hexadec-2-enoyl-CoA | intracellular | 1.3.3.6, 1.3.8.7, 1.3.8.8, 1.3.8.9, 1.3.99.-, 1.3.99.13, 1.3.99.3 | Arad_4635 or Arad_9261 | -
Palmitate:CoA ligase (AMP-forming) | diphosphate(3-) + AMP + palmitoyl-CoA ⇌ palmitate + CoA + ATP | intracellular | 6.2.1.12, 6.2.1.3 | Arad_0745 or MetaCyc_GHU8_4015_MONOMER or MetaCyc_GHU8_4356_MONOMER or MetaCyc_GHU8_5619_MONOMER or MetaCyc_GHU8_589_MONOMER | -

Subsystem: Fatty acid degradation